flavin biosynthesis III (fungi) in an organism or community that the file does not name
Subsystem of bsubtilis (hollowjellyfish0405/GEM-Analysis-gapseq-AlphaGEM-Zebrafish), a genome-scale metabolic model of an organism or community that the file does not name. It holds 11 reactions and 7 genes.

- 3 H2O + GTP => PPi + 3 H+ + Formate + 2,5-Diamino-6-(5'-phosphoribosylamino)-4-pyrimidineone in the cytosol. GTP 7,8-8,9-dihydrolase (diphosphate-forming) (EC 3.5.4.25), encoded by sp_P17620_P17620.
- H2O + H+ + 2,5-Diamino-6-(5'-phosphoribosylamino)-4-pyrimidineone => NH3 + 5-Amino-6--5-phosphoribosylaminouracil in the cytosol. 2,5-Diamino-6-hydroxy-4-(5-phosphoribosylamino)-pyrimidine 2-aminohydrolase (EC 3.5.4.26), encoded by sp_P17618_P17618.
- H+ + NADH + 2,5-Diamino-6-(5'-phosphoribosylamino)-4-pyrimidineone <=> NAD + 2,5-diamino-6-ribitylamino-4(3H)-pyrimidinone 5'-phosphate in the cytosol. 2,5-diamino-6-(5-phospho-D-ribitylamino)pyrimidin-4(3H)-one:NAD+ 1'-oxidoreductase (EC 1.1.1.302), no gene assigned.
- H+ + NADPH + 2,5-Diamino-6-(5'-phosphoribosylamino)-4-pyrimidineone <=> NADP + 2,5-diamino-6-ribitylamino-4(3H)-pyrimidinone 5'-phosphate in the cytosol. 2,5-diamino-6-(5-phospho-D-ribitylamino)pyrimidin-4(3H)-one:NADP+ 1'-oxidoreductase (EC 1.1.1.302), no gene assigned.
- H2O + H+ + 2,5-diamino-6-ribitylamino-4(3H)-pyrimidinone 5'-phosphate => NH3 + 5-Amino-6--5-phosphoribitylaminouracil in the cytosol. 2,5-diamino-6-ribitylamino-4(3H)-pyrimidinone 5'-phosphate deaminase (EC 3.5.4.26), encoded by sp_P17618_P17618.
- H2O + 5-Amino-6--5-phosphoribitylaminouracil => Phosphate + 4--1-D-Ribitylamino-5-aminouracil in the cytosol. pyrimidine phosphatase (EC 3.1.3.104), encoded by sp_P42962_P42962.
- 4--1-D-Ribitylamino-5-aminouracil + 3-4-dihydroxy-2-butanone4-phosphate <=> 2 H2O + Phosphate + H+ + 6-7-Dimethyl-8--1-D-ribityllumazine in the cytosol. 5-amino-6-(D-ribitylamino)uracil butanedionetransferase (EC 2.5.1.78), encoded by sp_P11998_P11998.
- H+ + 2 6-7-Dimethyl-8--1-D-ribityllumazine => Riboflavin + 4--1-D-Ribitylamino-5-aminouracil in the cytosol. 6,7-Dimethyl-8-(1-D-ribityl)lumazine:6,7-dimethyl-8-(1-D-ribityl)lumazine 2,3-butanediyltransferase (EC 2.5.1.9), encoded by sp_P16440_P16440.
- Riboflavin + ATP => H+ + ADP + FMN in the cytosol. ATP:riboflavin 5'-phosphotransferase (EC 2.7.1.26), encoded by sp_P94465_P94465.
- ATP + FMN <=> PPi + FAD in the cytosol. ATP:FMN adenylyltransferase (EC 2.7.7.2), encoded by sp_P54575_P54575.
- D-Ribulose5-phosphate => H+ + Formate + 3-4-dihydroxy-2-butanone4-phosphate in the cytosol. D-ribulose 5-phosphate formate-lyase (L-3,4-dihydroxybutan-2-one 4-phosphate-forming) (EC 4.1.99.12), encoded by sp_P17620_P17620.